1768.0 (lanl/friendlyNets): superpathway of chorismate metabolism
Organism: Mycobacterium kansasii
4 reactions and 4 genes.
The model file names no subsystems; reactions are grouped by the subsystem or pathway that their identifiers have in BiGG, VMH, KEGG or MetaCyc, so a group may be only a fragment of its pathway.

1. 1,4-dihydroxy-2-naphthoate octaprenyltransferase (rxn08333_c0), EC 2.5.1.74
   1-4-Dihydroxy-2-naphthoate + Farnesylfarnesylgeraniol -> 2-Demethylmenaquinol 8 + CO2 + PPi  (cytosol)
   Genes: WP_036395299.1

2. S-adenosylmethione:2-demthylmenaquinole methyltransferase (menaquinone 8) (rxn08130_c0), EC 2.1.1.163
   S-Adenosyl-L-methionine + 2-Demethylmenaquinol 8 <-> S-Adenosyl-homocysteine + H+ + Menaquinol 8  (cytosol)
   Genes: WP_023370609.1

3. GTP 7,8-8,9-dihydrolase (rxn00299_c0), EC 3.5.4.16
   H2O + GTP -> Formate + H+ + 7,8-Dihydroneopterin 3'-triphosphate  (cytosol)
   Genes: WP_023368529.1 or WP_225722830.1

4. 5-demethylubiquinone-8 methyltransferase (rxn40674_c0), EC 2.1.1.64
   S-Adenosyl-L-methionine + 2-Octaprenyl-3-methyl-5-hydroxy-6-methoxy-1,4-benzoquinone -> S-Adenosyl-homocysteine + H+ + Ubiquinol-8  (cytosol)

Genes: WP_036395299.1, WP_023368529.1, WP_225722830.1, WP_023370609.1